A KEGG organism pathway
Organism: Stutzerimonas stutzeri A1501 (Prokaryotes > Bacteria > other Gammaproteobacteria > Stutzerimonas) (part 2 of 2)
Derived from the reference map by orthology, which does not show that the pathway is active here.

Reaction sequence 11
(3) 2-Dehydropantoate => (R)-Pantoate. (R)-Pantoate + NADP+ <=> 2-Dehydropantoate + NADPH + H+ (R02472, EC 1.1.1.169). Catalysed by 2-dehydropantoate 2-reductase: panE-1 (PST_2025), panE-2 (PST_3155).
(4) New starting compound: L-Aspartate => beta-Alanine. L-Aspartate <=> beta-Alanine + CO2 (R00489, EC 4.1.1.11). Catalysed by aspartate 1-decarboxylase: PST_3298.
(5) (R)-Pantoate + beta-Alanine => Pantothenate. ATP + (R)-Pantoate + beta-Alanine <=> AMP + Diphosphate + Pantothenate (R02473, EC 6.3.2.1). Catalysed by pantoate--beta-alanine ligase: panC (PST_3297).

Reaction sequence 12
(1) Pantothenate => D-4'-Phosphopantothenate. ATP + Pantothenate <=> ADP + D-4'-Phosphopantothenate (R03018, EC 2.7.1.33). Catalysed by type III pantothenate kinase: PST_0764.
(2) D-4'-Phosphopantothenate => (R)-4'-Phosphopantothenoyl-L-cysteine. CTP + D-4'-Phosphopantothenate + L-Cysteine <=> CMP + Diphosphate + (R)-4'-Phosphopantothenoyl-L-cysteine (R04231, EC 6.3.2.5). Catalysed by phosphopantothenoylcysteine decarboxylase / phosphopantothenate---cysteine ligase: coaBC (PST_0472).
(3) (R)-4'-Phosphopantothenoyl-L-cysteine => Pantetheine 4'-phosphate. (R)-4'-Phosphopantothenoyl-L-cysteine <=> Pantetheine 4'-phosphate + CO2 (R03269, EC 4.1.1.36). Catalysed by phosphopantothenoylcysteine decarboxylase / phosphopantothenate---cysteine ligase: coaBC.
(4) Pantetheine 4'-phosphate => Dephospho-CoA. ATP + Pantetheine 4'-phosphate <=> Diphosphate + Dephospho-CoA (R03035, EC 2.7.7.3). Catalysed by pantetheine-phosphate adenylyltransferase: coaD (PST_4002).
(5) Dephospho-CoA => CoA. ATP + Dephospho-CoA <=> ADP + CoA (R00130, EC 2.7.1.24). Catalysed by dephospho-CoA kinase: coaE (PST_1058).

Reaction sequence 13
(1) Pimeloyl-[acyl-carrier protein] => 8-Amino-7-oxononanoate. Pimeloyl-[acyl-carrier protein] + L-Alanine <=> 8-Amino-7-oxononanoate + Acyl-carrier protein + CO2 (R10124, EC 2.3.1.47). Catalysed by 8-amino-7-oxononanoate synthase: bioF (PST_3865).
(2) New starting compound: Pimeloyl-CoA => 8-Amino-7-oxononanoate. Pimeloyl-CoA + L-Alanine <=> 8-Amino-7-oxononanoate + CoA + CO2 (R03210, EC 2.3.1.47). Catalysed by 8-amino-7-oxononanoate synthase: bioF.
(3) 8-Amino-7-oxononanoate => 7,8-Diaminononanoate. S-Adenosyl-L-methionine + 8-Amino-7-oxononanoate <=> S-Adenosyl-4-methylthio-2-oxobutanoate + 7,8-Diaminononanoate (R03231, EC 2.6.1.62). Catalysed by adenosylmethionine---8-amino-7-oxononanoate aminotransferase: bioA (PST_3944).
(4) 7,8-Diaminononanoate => Dethiobiotin. ATP + 7,8-Diaminononanoate + CO2 <=> ADP + Orthophosphate + Dethiobiotin (R03182, EC 6.3.3.3). Catalysed by dethiobiotin synthetase: bioD (PST_3862).
(5) Dethiobiotin => Biotin. Dethiobiotin + Sulfur donor + 2 S-Adenosyl-L-methionine + 2 e- + 2 H+ <=> Biotin + 2 L-Methionine + 2 5'-Deoxyadenosine (R01078, EC 2.8.1.6). Catalysed by biotin synthase: bioB (PST_3866).

Reaction sequence 14
(1) GTP => (8S)-3',8-Cyclo-7,8-dihydroguanosine 5'-triphosphate. GTP + S-Adenosyl-L-methionine + Reduced acceptor <=> (8S)-3',8-Cyclo-7,8-dihydroguanosine 5'-triphosphate + 5'-Deoxyadenosine + L-Methionine + Acceptor (R09394, EC 4.1.99.22). Catalysed by GTP 3',8-cyclase: moaA1 (PST_0901), moaA2 (PST_1854).
(2) (8S)-3',8-Cyclo-7,8-dihydroguanosine 5'-triphosphate => Precursor Z. (8S)-3',8-Cyclo-7,8-dihydroguanosine 5'-triphosphate + H2O <=> Precursor Z + Diphosphate (R11372, EC 4.6.1.17). Catalysed by cyclic pyranopterin monophosphate synthase: moaC (PST_1173).
(3) Precursor Z => Molybdopterin. Precursor Z + 2 Thiocarboxy-[sulfur-carrier protein] <=> Molybdopterin + 2 Sulfur-carrier protein (R09395, EC 2.8.1.12). Catalysed by molybdopterin synthase catalytic subunit: moaE (PST_1175).
(4) Molybdopterin => Adenylated molybdopterin. ATP + Molybdopterin <=> Diphosphate + Adenylated molybdopterin (R09726, EC 2.7.7.75). Catalysed by molybdopterin adenylyltransferase: moaB2 (PST_0902).
(5) Adenylated molybdopterin => Molybdoenzyme molybdenum cofactor. Adenylated molybdopterin + Molybdate <=> Molybdoenzyme molybdenum cofactor + AMP + H2O (R09735, EC 2.10.1.1). Catalysed by molybdopterin molybdotransferase: moeA1 (PST_0903).

Reaction sequence 15
(1) IMP => N6-(1,2-Dicarboxyethyl)-AMP. GTP + IMP + L-Aspartate <=> GDP + Orthophosphate + N6-(1,2-Dicarboxyethyl)-AMP (R01135, EC 6.3.4.4). Catalysed by adenylosuccinate synthase: purA (PST_3663).
(2) N6-(1,2-Dicarboxyethyl)-AMP => AMP. N6-(1,2-Dicarboxyethyl)-AMP <=> Fumarate + AMP (R01083, EC 4.3.2.2). Catalysed by adenylosuccinate lyase: purB (PST_2306).
(3) AMP => ADP. ATP + AMP <=> 2 ADP (R00127, EC 2.7.4.3). Catalysed by adenylate kinase: adk (PST_2744).
(4) ADP => ATP. ATP + NDP <=> ADP + Nucleoside triphosphate (R00331, EC 2.7.4.6). Catalysed by nucleoside-diphosphate kinase: ndk.

Reaction sequence 16
(1) Octanoyl-[acp] => [Lipoyl-carrier protein E2]-N6-octanoyl-L-lysine. Octanoyl-[acp] + Lipoyl-carrier protein E2 <=> [Lipoyl-carrier protein E2]-N6-octanoyl-L-lysine + Acyl-carrier protein (R12427, EC 2.3.1.181). Catalysed by lipoyl(octanoyl) transferase: lipB (PST_3775).
(2) [Lipoyl-carrier protein E2]-N6-octanoyl-L-lysine => Enzyme N6-(dihydrolipoyl)lysine. [Lipoyl-carrier protein E2]-N6-octanoyl-L-lysine + [Fe-S] cluster scaffold protein carrying a [4Fe-4S]2+ cluster + 2 S-Adenosyl-L-methionine + 2 Reduced [2Fe-2S] ferredoxin + 8 H+ <=> Enzyme N6-(dihydrolipoyl)lysine + [Fe-S] cluster scaffold protein + 2 Hydrogen sulfide + 4 Fe2+ + 2 L-Methionine + 2 5'-Deoxyadenosine + 2 Oxidized [2Fe-2S] ferredoxin (R12423, EC 2.8.1.8). Catalysed by lipoyl synthase: lipA (PST_3774).
(3) From the substrate of step 1: Octanoyl-[acp] => [Glycine cleavage system H]-N6-octanoyl-L-lysine. Octanoyl-[acp] + Glycine cleavage system H <=> [Glycine cleavage system H]-N6-octanoyl-L-lysine + Acyl-carrier protein (R12428, EC 2.3.1.181). Catalysed by lipoyl(octanoyl) transferase: lipB.
(4) [Glycine cleavage system H]-N6-octanoyl-L-lysine => Dihydrolipoylprotein. [Glycine cleavage system H]-N6-octanoyl-L-lysine + [Fe-S] cluster scaffold protein carrying a [4Fe-4S]2+ cluster + 2 S-Adenosyl-L-methionine + 2 Reduced [2Fe-2S] ferredoxin + 8 H+ <=> Dihydrolipoylprotein + [Fe-S] cluster scaffold protein + 2 Hydrogen sulfide + 4 Fe2+ + 2 L-Methionine + 2 5'-Deoxyadenosine + 2 Oxidized [2Fe-2S] ferredoxin (R12424, EC 2.8.1.8). Catalysed by lipoyl synthase: lipA.

Reaction sequence 17
(1) L-Glutamate => gamma-L-Glutamyl-L-cysteine. ATP + L-Glutamate + L-Cysteine <=> ADP + Orthophosphate + gamma-L-Glutamyl-L-cysteine (R00894, EC 6.3.2.2). Catalysed by glutamate---cysteine ligase: gshA (PST_0276).
(2) gamma-L-Glutamyl-L-cysteine => Glutathione. ATP + gamma-L-Glutamyl-L-cysteine + Glycine <=> ADP + Orthophosphate + Glutathione (R00497, EC 6.3.2.3). Catalysed by glutathione synthase: gshB (PST_3954).

Reaction sequence 18
(1) Chorismate <=> 4-Hydroxybenzoate. Reaction R01302 (PST_0429), as in step 1 of reaction sequence 5.
(2) 4-Hydroxybenzoate + all-trans-Polyprenyl diphosphate => 4-Hydroxy-3-polyprenylbenzoate. Reaction R05000 (ubiA), as in step 2 of reaction sequence 5.
(3) 4-Hydroxy-3-polyprenylbenzoate => 2-Polyprenylphenol. Reaction R04985 (PST_0544, PST_3677), as in step 3 of reaction sequence 5.
(4) 2-Polyprenylphenol => 2-Polyprenyl-6-hydroxyphenol. 2-Polyprenylphenol + Prephenate + Acceptor <=> 2-Polyprenyl-6-hydroxyphenol + Phenylpyruvate + CO2 + Reduced acceptor (R13439, EC 1.97.1.15). Catalysed by 2-(all-trans-polyprenyl)phenol 6-hydroxylase (prephenate) UbiU: PST_3513; 2-(all-trans-polyprenyl)phenol 6-hydroxylase (prephenate) UbiV: PST_3512.
(5) 2-Polyprenyl-6-hydroxyphenol => 2-Polyprenyl-6-methoxyphenol. Reaction R08769 (ubiG), as in step 5 of reaction sequence 5.
(6) 2-Polyprenyl-6-methoxyphenol => 2-Methoxy-6-all-trans-polyprenyl-1,4-benzoquinol. 2-Polyprenyl-6-methoxyphenol + Prephenate + Acceptor <=> 2-Methoxy-6-all-trans-polyprenyl-1,4-benzoquinol + Phenylpyruvate + CO2 + Reduced acceptor (R13440, EC 1.97.1.15). Catalysed by 2-(all-trans-polyprenyl)phenol 6-hydroxylase (prephenate) UbiU: PST_3513; 2-(all-trans-polyprenyl)phenol 6-hydroxylase (prephenate) UbiV: PST_3512.
(7) 2-Methoxy-6-all-trans-polyprenyl-1,4-benzoquinol => 5-Methoxy-2-methyl-3-(all-trans-polyprenyl)benzene-1,4-diol. Reaction R09737 (ubiE), as in step 7 of reaction sequence 5.
(8) 5-Methoxy-2-methyl-3-(all-trans-polyprenyl)benzene-1,4-diol => 3-Demethylubiquinol. 5-Methoxy-2-methyl-3-(all-trans-polyprenyl)benzene-1,4-diol + Prephenate + Acceptor <=> 3-Demethylubiquinol + Phenylpyruvate + CO2 + Reduced acceptor (R13441, EC 1.97.1.15). Catalysed by 2-(all-trans-polyprenyl)phenol 6-hydroxylase (prephenate) UbiU: PST_3513; 2-(all-trans-polyprenyl)phenol 6-hydroxylase (prephenate) UbiV: PST_3512.
(9) 3-Demethylubiquinol => Ubiquinol. Reaction R12657 (ubiG), as in step 9 of reaction sequence 5.

Reaction sequence 19 (genes listed for only part of it)
(1) Sulfur-carrier protein => Adenylyl-[sulfur-carrier protein]. Reaction R07459. No gene is listed for this step.
(2) Adenylyl-[sulfur-carrier protein] => Thiocarboxy-[sulfur-carrier protein]. [Enzyme]-S-sulfanylcysteine + Adenylyl-[sulfur-carrier protein] + Reduced acceptor <=> AMP + Thiocarboxy-[sulfur-carrier protein] + [Enzyme]-cysteine + Acceptor (R07461, EC 2.8.1.4). Catalysed by tRNA uracil 4-sulfurtransferase: thiI (PST_0354).
(3) New starting compound: Glycine => Iminoglycine. Glycine + Oxygen <=> Iminoglycine + Hydrogen peroxide (R07463, EC 1.4.3.19). Catalysed by glycine oxidase: PST_0976.
(4) 1-Deoxy-D-xylulose 5-phosphate + Iminoglycine + Thiocarboxy-[sulfur-carrier protein] => 2-[(2R,5Z)-2-Carboxy-4-methylthiazol-5(2H)-ylidene]ethyl phosphate. 1-Deoxy-D-xylulose 5-phosphate + Iminoglycine + Thiocarboxy-[sulfur-carrier protein] <=> 2-[(2R,5Z)-2-Carboxy-4-methylthiazol-5(2H)-ylidene]ethyl phosphate + Sulfur-carrier protein + 2 H2O (R10247, EC 2.8.1.10). Catalysed by thiazole synthase: thiG (PST_3983).
(5) 2-[(2R,5Z)-2-Carboxy-4-methylthiazol-5(2H)-ylidene]ethyl phosphate => 2-(2-Carboxy-4-methylthiazol-5-yl)ethyl phosphate. Reaction R09977. No gene is listed for this step.
(6) New starting compound: Aminoimidazole ribotide => 4-Amino-2-methyl-5-(phosphooxymethyl)pyrimidine. Aminoimidazole ribotide + S-Adenosyl-L-methionine <=> 4-Amino-2-methyl-5-(phosphooxymethyl)pyrimidine + 5'-Deoxyadenosine + L-Methionine + Formate + CO (R03472, EC 4.1.99.17). Catalysed by phosphomethylpyrimidine synthase: thiC (PST_3816).
(7) 4-Amino-2-methyl-5-(phosphooxymethyl)pyrimidine => 4-Amino-5-hydroxymethyl-2-methylpyrimidine diphosphate. ATP + 4-Amino-2-methyl-5-(phosphooxymethyl)pyrimidine <=> ADP + 4-Amino-5-hydroxymethyl-2-methylpyrimidine diphosphate (R04509, EC 2.7.4.7). Catalysed by hydroxymethylpyrimidine/phosphomethylpyrimidine kinase: thiD (PST_3756).
(8) 4-Amino-5-hydroxymethyl-2-methylpyrimidine diphosphate + 2-(2-Carboxy-4-methylthiazol-5-yl)ethyl phosphate => Thiamin monophosphate. 4-Amino-5-hydroxymethyl-2-methylpyrimidine diphosphate + 2-(2-Carboxy-4-methylthiazol-5-yl)ethyl phosphate <=> Thiamin monophosphate + Diphosphate + CO2 (R10712, EC 2.5.1.3). Catalysed by thiamine-phosphate pyrophosphorylase: thiE (PST_3757).
(9) Thiamin monophosphate => Thiamin diphosphate. ATP + Thiamin monophosphate <=> ADP + Thiamin diphosphate (R00617, EC 2.7.4.16). Catalysed by thiamine-monophosphate kinase: thiL (PST_0840).

Reaction sequence 20
(1) L-Glutamine => Carbamoyl phosphate. 2 ATP + L-Glutamine + HCO3- + H2O <=> 2 ADP + Orthophosphate + L-Glutamate + Carbamoyl phosphate (R00575, EC 6.3.5.5). Catalysed by carbamoyl-phosphate synthase large subunit: carB (PST_3323); carbamoyl-phosphate synthase small subunit: carA (PST_3324).
(2) Carbamoyl phosphate => N-Carbamoyl-L-aspartate. Carbamoyl phosphate + L-Aspartate <=> Orthophosphate + N-Carbamoyl-L-aspartate (R01397, EC 2.1.3.2). Catalysed by aspartate carbamoyltransferase catalytic subunit: pyrB (PST_3959).
(3) N-Carbamoyl-L-aspartate => (S)-Dihydroorotate. (S)-Dihydroorotate + H2O <=> N-Carbamoyl-L-aspartate (R01993, EC 3.5.2.3). Catalysed by dihydroorotase: pyrC (PST_1201), PST_3960.
(4) (S)-Dihydroorotate => Orotate. (S)-Dihydroorotate + Quinone <=> Orotate + Hydroquinone (R01868, EC 1.3.5.2). Catalysed by dihydroorotate dehydrogenase: pyrD (PST_2390).
(5) Orotate + 5-Phospho-alpha-D-ribose 1-diphosphate => Orotidine 5'-phosphate. Orotidine 5'-phosphate + Diphosphate <=> Orotate + 5-Phospho-alpha-D-ribose 1-diphosphate (R01870, EC 2.4.2.10). Catalysed by orotate phosphoribosyltransferase: pyrE (PST_0466).
(6) Orotidine 5'-phosphate => UMP. Orotidine 5'-phosphate <=> UMP + CO2 (R00965, EC 4.1.1.23). Catalysed by orotidine-5'-phosphate decarboxylase: pyrF (PST_2595).

Reaction sequence 21 (genes listed for only part of it)
(1) Tetrahydrofolate => 5,10-Methylenetetrahydrofolate. 5,10-Methylenetetrahydrofolate + Glycine + H2O <=> Tetrahydrofolate + L-Serine (R00945, EC 2.1.2.1). Catalysed by glycine hydroxymethyltransferase: glyA3 (PST_0940).
(2) 5,10-Methylenetetrahydrofolate <=> 5,10-Methenyltetrahydrofolate. 5,10-Methylenetetrahydrofolate + NADP+ <=> 5,10-Methenyltetrahydrofolate + NADPH (R01220, EC 1.5.1.5). Catalysed by methylenetetrahydrofolate dehydrogenase (NADP+) / methenyltetrahydrofolate cyclohydrolase: folD (PST_2054).
(3) 5,10-Methenyltetrahydrofolate <=> 10-Formyltetrahydrofolate. 5,10-Methenyltetrahydrofolate + H2O <=> 10-Formyltetrahydrofolate + H+ (R01655, EC 3.5.4.9). Catalysed by methylenetetrahydrofolate dehydrogenase (NADP+) / methenyltetrahydrofolate cyclohydrolase: folD.
(4) 10-Formyltetrahydrofolate => Tetrahydrofolate. Reaction R00943. No gene is listed for this step.

Further reactions
  Cobyrinate => Cob(II)yrinate a,c diamide. Cobyrinate + 2 L-Glutamine + 2 ATP + 2 H2O <=> Cob(II)yrinate a,c diamide + 2 L-Glutamate + 2 ADP + 2 Orthophosphate (R05815, EC 6.3.5.11). Catalysed by cobyrinic acid a,c-diamide synthase: cobB (PST_1292).
  1,4-Dihydroxy-2-naphthoyl-CoA => 1,4-Dihydroxy-2-naphthoate. 1,4-Dihydroxy-2-naphthoyl-CoA + H2O <=> 1,4-Dihydroxy-2-naphthoate + CoA (R07262, EC 3.1.2.28). Catalysed by 1,4-dihydroxy-2-naphthoyl-CoA hydrolase: PST_1897.
  Hydrogenobyrinate => Hydrogenobyrinate a,c diamide. Hydrogenobyrinate + 2 L-Glutamine + 2 ATP + 2 H2O <=> Hydrogenobyrinate a,c diamide + 2 Orthophosphate + 2 L-Glutamate + 2 ADP (R05224, EC 6.3.5.9). Catalysed by cobyrinic acid a,c-diamide synthase: cobB.
  Hydrogenobyrinate a,c diamide => Cob(II)yrinate a,c diamide. Hydrogenobyrinate a,c diamide + Cobalt ion + ATP + H2O <=> Cob(II)yrinate a,c diamide + Orthophosphate + ADP + H+ (R05227, EC 6.6.1.2). Catalysed by cobaltochelatase CobN: cobN (PST_1796).
  1,4-Dihydroxy-2-naphthoate + all-trans-Polyprenyl diphosphate => Demethylmenaquinol. all-trans-Polyprenyl diphosphate + 1,4-Dihydroxy-2-naphthoate <=> Demethylmenaquinol + Diphosphate + CO2 (R10757, EC 2.5.1.74). Catalysed by 1,4-dihydroxy-2-naphthoate polyprenyltransferase: PST_3069.
  Demethylmenaquinol => Menaquinol. Demethylmenaquinol + S-Adenosyl-L-methionine <=> Menaquinol + S-Adenosyl-L-homocysteine (R09736, EC 2.1.1.163). Catalysed by demethylmenaquinone methyltransferase / 2-methoxy-6-polyprenyl-1,4-benzoquinol methylase: ubiE.
  Coproporphyrin III => Fe-coproporphyrin III. Fe-coproporphyrin III + 2 H+ <=> Coproporphyrin III + Fe2+ (R11329, EC 4.99.1.9). Catalysed by protoporphyrin/coproporphyrin ferrochelatase: hemH.
  D-Glucose 1-phosphate => UDP-glucose. UTP + D-Glucose 1-phosphate <=> Diphosphate + UDP-glucose (R00289, EC 2.7.7.9). Catalysed by UTP--glucose-1-phosphate uridylyltransferase: galU (PST_2111).
  L-Gulonate => L-Gulono-1,4-lactone. L-Gulono-1,4-lactone + H2O <=> L-Gulonate (R02933, EC 3.1.1.17). Catalysed by gluconolactonase: gnl (PST_1621).
  8-Amino-7-(carboxyamino)nonanoate => Dethiobiotin. 8-Amino-7-(carboxyamino)nonanoate + ATP <=> Dethiobiotin + ADP + Orthophosphate (R12934, EC 6.3.3.3). Catalysed by dethiobiotin synthetase: bioD.
  Siroheme => 12,18-Didecarboxysiroheme. Siroheme <=> 12,18-Didecarboxysiroheme + 2 CO2 (R12000, EC 4.1.1.111). Catalysed by siroheme decarboxylase: nirH (PST_3523), nirG (PST_3524), nirL (PST_3525), nirD (PST_3526).
  Chorismate => 4-Amino-4-deoxychorismate. Chorismate + L-Glutamine <=> 4-Amino-4-deoxychorismate + L-Glutamate (R01716, EC 2.6.1.85). Catalysed by para-aminobenzoate synthetase component I: pabB (PST_2029).
  4-Amino-4-deoxychorismate => 4-Aminobenzoate. 4-Amino-4-deoxychorismate <=> 4-Aminobenzoate + Pyruvate (R05553, EC 4.1.3.38). Catalysed by 4-amino-4-deoxychorismate lyase: pabC (PST_2619).
  Phylloquinone => Phylloquinol. Phylloquinone + NADH + H+ <=> Phylloquinol + NAD+ (R03816, EC 1.6.5.2). Catalysed by NAD(P)H dehydrogenase (quinone): PST_1625; NAD(P)H dehydrogenase (quinone): PST_1801, PST_2721, PST_2826.
  Heme => Heme O. Heme + H2O + trans,trans-Farnesyl diphosphate <=> Heme O + Diphosphate (R07411, EC 2.5.1.141). Catalysed by heme o synthase: cyoE-1 (PST_4171).
  Heme O => Heme A. Heme O + H2O + 2 Acceptor <=> Heme A + 2 Reduced acceptor (R07412, EC 1.17.99.9). Catalysed by heme a synthase: PST_4170.
  GTP => 7,8-Dihydroneopterin 3'-triphosphate. GTP + H2O <=> 7,8-Dihydroneopterin 3'-triphosphate + Formate (R00424, EC 3.5.4.16). Catalysed by GTP cyclohydrolase IA: folE-1, folE2.
  7,8-Dihydroneopterin 3'-triphosphate => 6-Pyruvoyltetrahydropterin. 7,8-Dihydroneopterin 3'-triphosphate <=> 6-Pyruvoyltetrahydropterin + Triphosphate (R04286, EC 4.2.3.12). Catalysed by 6-pyruvoyltetrahydropterin/6-carboxytetrahydropterin synthase: PST_2317.
  4-Methyl-5-(2-phosphooxyethyl)thiazole + 4-Amino-5-hydroxymethyl-2-methylpyrimidine diphosphate => Thiamin monophosphate. 4-Amino-5-hydroxymethyl-2-methylpyrimidine diphosphate + 4-Methyl-5-(2-phosphooxyethyl)thiazole <=> Diphosphate + Thiamin monophosphate (R03223, EC 2.5.1.3). Catalysed by thiamine-phosphate pyrophosphorylase: thiE.
  Menaquinone => Menaquinol. Menaquinone + H+ + NADH <=> Menaquinol + NAD+ (R02964, EC 1.6.5.2). Catalysed by NAD(P)H dehydrogenase (quinone): PST_1625; NAD(P)H dehydrogenase (quinone): PST_1801, PST_2721, PST_2826.
  NAD+ => NADP+. ATP + NAD+ <=> ADP + NADP+ (R00104, EC 2.7.1.23). Catalysed by NAD+ kinase: ppnK (PST_2420).
  Dihydrofolate <=> Folate. Dihydrofolate + NAD+ <=> Folate + NADH + H+ (R02235, EC 1.5.1.3). Catalysed by dihydrofolate reductase: folA.
  Folate => Tetrahydrofolate. Tetrahydrofolate + 2 NAD+ <=> Folate + 2 NADH + 2 H+ (R00937, EC 1.5.1.3). Catalysed by dihydrofolate reductase: folA.
  Tetrahydrofolate <=> THF-L-glutamate. ATP + Tetrahydrofolate + L-Glutamate <=> ADP + Orthophosphate + THF-L-glutamate (R00942, EC 6.3.2.17). Catalysed by dihydrofolate synthase / folylpolyglutamate synthase: folC.
  Folate => Tetrahydrofolate. Tetrahydrofolate + 2 NADP+ <=> Folate + 2 NADPH + 2 H+ (R00940, EC 1.5.1.3). Catalysed by dihydrofolate reductase: folA.
  Dihydrofolate <=> Folate. Dihydrofolate + NADP+ <=> Folate + NADPH + H+ (R02236, EC 1.5.1.3). Catalysed by dihydrofolate reductase: folA.
  4-Amino-5-hydroxymethyl-2-methylpyrimidine => 4-Amino-2-methyl-5-(phosphooxymethyl)pyrimidine. ATP + 4-Amino-5-hydroxymethyl-2-methylpyrimidine <=> ADP + 4-Amino-2-methyl-5-(phosphooxymethyl)pyrimidine (R03471, EC 2.7.1.49). Catalysed by hydroxymethylpyrimidine/phosphomethylpyrimidine kinase: thiD.
  Enzyme N6-(dihydrolipoyl)lysine <=> Enzyme N6-(lipoyl)lysine. Enzyme N6-(dihydrolipoyl)lysine + NAD+ <=> Enzyme N6-(lipoyl)lysine + NADH + H+ (R07618, EC 1.8.1.4). Catalysed by dihydrolipoyl dehydrogenase: lpdG (PST_1877).
  L-Methionine => S-Adenosyl-L-methionine. Orthophosphate + Diphosphate + S-Adenosyl-L-methionine <=> ATP + L-Methionine + H2O (R00177, EC 2.5.1.6). Catalysed by S-adenosylmethionine synthetase: metK (PST_3926).
  Nicotinate => Nicotinate D-ribonucleotide. Nicotinate D-ribonucleotide + Diphosphate + ADP + Orthophosphate <=> Nicotinate + 5-Phospho-alpha-D-ribose 1-diphosphate + ATP + H2O + H+ (R01724, EC 6.3.4.21). Catalysed by nicotinate phosphoribosyltransferase: pncB1 (PST_3125).
  Cob(I)alamin => Cobamide coenzyme. ATP + Cob(I)alamin <=> Triphosphate + Cobamide coenzyme (R01492, EC 2.5.1.17). Catalysed by cob(I)alamin adenosyltransferase: PST_3157; cob(I)alamin adenosyltransferase: cobO.
  3-(4-Hydroxyphenyl)pyruvate => Homogentisate. 3-(4-Hydroxyphenyl)pyruvate + Oxygen <=> Homogentisate + CO2 (R02521, EC 1.13.11.27). Catalysed by 4-hydroxyphenylpyruvate dioxygenase: hpd (PST_0869).
  L-Cysteine => [Enzyme]-S-sulfanylcysteine. [Enzyme]-cysteine + L-Cysteine <=> [Enzyme]-S-sulfanylcysteine + L-Alanine (R07460, EC 2.8.1.7). Catalysed by cysteine desulfurase: nifS (PST_1351), iscS (PST_3042).
  Reduced FMN => Dimethylbenzimidazole. Reduced FMN + Oxygen <=> Dimethylbenzimidazole + D-Erythrose 4-phosphate + H2O (R09083, EC 1.13.11.79). Catalysed by 5,6-dimethylbenzimidazole synthase: PST_1293.
  7,8-Dihydrobiopterin => Tetrahydrobiopterin. Tetrahydrobiopterin + NADP+ <=> 7,8-Dihydrobiopterin + NADPH + H+ (R11765, EC 1.5.1.3). Catalysed by dihydrofolate reductase: folA.
  THF-polyglutamate <=> THF-polyglutamate. ATP + THF-polyglutamate(n) + L-Glutamate <=> ADP + Orthophosphate + THF-polyglutamate(n+1) (R04241, EC 6.3.2.17). Catalysed by dihydrofolate synthase / folylpolyglutamate synthase: folC.

This pathway is Biosynthesis of cofactors - Stutzerimonas stutzeri A1501.
KEGG pathway psa01240

Modules complete in this genome
  Riboflavin biosynthesis, plants and bacteria, GTP => riboflavin/FMN/FAD (M00125)
  Tetrahydrofolate biosynthesis, GTP => THF (M00126)
  Adenine ribonucleotide biosynthesis, IMP => ADP,ATP (M00049)
  Pyrimidine ribonucleotide biosynthesis, UMP => UDP/UTP,CDP/CTP (M00052)
  NAD biosynthesis, aspartate => quinolinate => NAD (M00115)
  Ubiquinone biosynthesis, prokaryotes, chorismate (+ polyprenyl-PP) => ubiquinol (M00117)
  Glutathione biosynthesis, glutamate => glutathione (M00118)
  Pantothenate biosynthesis, valine/L-aspartate => pantothenate (M00119)
  Coenzyme A biosynthesis, pantothenate => CoA (M00120)
  Heme biosynthesis, plants and bacteria, glutamate => heme (M00121)
  Cobalamin biosynthesis, cobyrinate a,c-diamide => cobalamin (M00122)
  Biotin biosynthesis, pimeloyl-ACP/CoA => biotin (M00123)
  Pyridoxal phosphate biosynthesis, erythrose-4P => pyridoxal-P (M00124)
  Pimeloyl-ACP biosynthesis, BioC-BioH pathway, malonyl-ACP => pimeloyl-ACP (M00572)
  Siroheme biosynthesis, glutamyl-tRNA => siroheme (M00846)
  Lipoic acid biosynthesis, plants and bacteria, octanoyl-ACP => dihydrolipoyl-E2/H (M00881)
  Molybdenum cofactor biosynthesis, GTP => molybdenum cofactor (M00880)
